Pantothenate and CoA biosynthesis in Sphingomonas sp. Leaf34
Subsystem of Sphingomonas_sp__Leaf34_SEED_model (roschlec/phdproject), a genome-scale metabolic model of Sphingomonas sp. Leaf34. It holds 11 reactions and 11 genes.
The model file names no subsystems; reactions are grouped by the subsystem or pathway that their identifiers have in BiGG, VMH, KEGG or MetaCyc, so a group may be only a fragment of its pathway.

1. CoA:apo-[acyl-carrier-protein] pantetheinephosphotransferase, EC 2.7.8.-, 2.7.8.7
   CoA + apo-ACP <-> Adenosine 3-5-bisphosphate + ACP  (cytosol_0)
   Genes: fig|1736216.4.peg.3362 or fig|1736216.4.peg.174

2. ATP:pantothenate 4'-phosphotransferase, EC 2.7.1.33
   ATP + PAN <-> ADP + H+ + 4-phosphopantothenate  (cytosol_0)
   Genes: fig|1736216.4.peg.1862

3. 4 Phosphopantothenate L cysteine ligase, EC 6.3.2.5
   CTP + L-Cysteine + 4-phosphopantothenate -> PPi + CMP + 2 H+ + (R)-4'-Phosphopantothenoyl-L-cysteine  (cytosol_0)
   Genes: fig|1736216.4.peg.2582

4. N-[(R)-4'-Phosphopantothenoyl]-L-cysteine carboxy-lyase, EC 4.1.1.36
   H+ + (R)-4'-Phosphopantothenoyl-L-cysteine -> CO2 + Phosphopantetheine  (cytosol_0)
   Genes: fig|1736216.4.peg.2582 and fig|1736216.4.peg.2582

5. ATP:pantetheine-4'-phosphate adenylyltransferase, EC 2.7.7.3
   ATP + Phosphopantetheine <-> PPi + Dephospho-CoA  (cytosol_0)
   Genes: fig|1736216.4.peg.477

6. ATP:dephospho-CoA 3'-phosphotransferase, EC 2.7.1.24
   ATP + Dephospho-CoA -> ADP + CoA + H+  (cytosol_0)
   Genes: fig|1736216.4.peg.1020

7. 4 Phosphopantothenate L cysteine ligase, EC 6.3.2.5, 6.3.2.51
   ATP + L-Cysteine + 4-phosphopantothenate -> PPi + AMP + 2 H+ + (R)-4'-Phosphopantothenoyl-L-cysteine  (cytosol_0)
   Genes: fig|1736216.4.peg.2582

8. Pantoate NADP 2 oxidoreductase, EC 1.1.1.169
   NADP + Pantoate <-> NADPH + H+ + 2-Dehydropantoate  (cytosol_0)
   Genes: fig|1736216.4.peg.116

9. 5 10 Methylenetetrahydrofolate 3 methyl 2 oxobutanoate hydroxymethyltransferase, EC 2.1.2.11
   H2O + 3-Methyl-2-oxobutanoate + 5-10-Methylenetetrahydrofolate <-> Tetrahydrofolate + 2-Dehydropantoate  (cytosol_0)
   Genes: fig|1736216.4.peg.2468 or fig|1736216.4.peg.815

10. 2,3-Dihydroxy-3-methylbutanoate:NADP+ oxidoreductase (isomerizing), EC 1.1.1.86
   NADPH + H+ + ALCTT <-> NADP + 2,3-Dihydroxy-isovalerate  (cytosol_0)
   Genes: fig|1736216.4.peg.116 or fig|1736216.4.peg.116

11. 2,3-Dihydroxy-3-methylbutanoate hydro-lyase, EC 4.2.1.9
   2,3-Dihydroxy-isovalerate -> H2O + 3-Methyl-2-oxobutanoate  (cytosol_0)
   Genes: fig|1736216.4.peg.2437 or fig|1736216.4.peg.2125